Pyruvate metabolism - Listeria ivanovii subsp. londoniensis WSLC 30167
KEGG pathway lia00620
Organism: Listeria ivanovii subsp. londoniensis WSLC 30167 (Prokaryotes > Bacteria > Bacilli > Listeria)
The steps and any description are KEGG's general ones. This genome's genes are matched to them by orthology.
Class: Metabolism > Carbohydrate metabolism

## Pyruvate oxidation, pyruvate => acetyl-CoA (module M00307, complete in this genome)
(1) Pyruvate + Thiamin diphosphate => 2-(alpha-Hydroxyethyl)thiamine diphosphate. Pyruvate + Thiamin diphosphate <=> 2-(alpha-Hydroxyethyl)thiamine diphosphate + CO2 (R00014, EC 1.2.4.1). Catalysed by pyruvate dehydrogenase E1 component subunit alpha: JL58_05525; pyruvate dehydrogenase E1 component subunit beta: JL58_05530.
(2) 2-(alpha-Hydroxyethyl)thiamine diphosphate + Enzyme N6-(lipoyl)lysine <=> [Dihydrolipoyllysine-residue acetyltransferase] S-acetyldihydrolipoyllysine + Thiamin diphosphate (R03270, EC 1.2.4.1). Catalysed by pyruvate dehydrogenase E1 component subunit alpha: JL58_05525; pyruvate dehydrogenase E1 component subunit beta: JL58_05530.
(3) [Dihydrolipoyllysine-residue acetyltransferase] S-acetyldihydrolipoyllysine <=> Acetyl-CoA + Enzyme N6-(dihydrolipoyl)lysine. Acetyl-CoA + Enzyme N6-(dihydrolipoyl)lysine <=> CoA + [Dihydrolipoyllysine-residue acetyltransferase] S-acetyldihydrolipoyllysine (R02569, EC 2.3.1.12). Catalysed by pyruvate dehydrogenase E2 component (dihydrolipoyllysine-residue acetyltransferase): JL58_05535.
  Alternative to steps 1-3: Pyruvate => Acetyl-CoA. Pyruvate + CoA + NAD+ <=> Acetyl-CoA + CO2 + NADH + H+ (R00209, EC 1.2.1.104). Catalysed by pyruvate dehydrogenase E1 component subunit alpha: JL58_05525; pyruvate dehydrogenase E1 component subunit beta: JL58_05530; dihydrolipoyl dehydrogenase: JL58_05540, JL58_07120; pyruvate dehydrogenase E2 component (dihydrolipoyllysine-residue acetyltransferase): JL58_05535. Alternatively: 2 Reduced ferredoxin + Acetyl-CoA + CO2 + 2 H+ <=> 2 Oxidized ferredoxin + Pyruvate + CoA (R01196, EC 1.2.7.1). Catalysed by pyruvate-ferredoxin/flavodoxin oxidoreductase: JL58_04320. Alternatively: Pyruvate + CoA + Oxidized flavodoxin <=> Acetyl-CoA + CO2 + Reduced flavodoxin (R10866, EC 1.2.8.1). Catalysed by pyruvate-ferredoxin/flavodoxin oxidoreductase: JL58_04320.
(4) Enzyme N6-(dihydrolipoyl)lysine <=> Enzyme N6-(lipoyl)lysine. Enzyme N6-(dihydrolipoyl)lysine + NAD+ <=> Enzyme N6-(lipoyl)lysine + NADH + H+ (R07618, EC 1.8.1.4). Catalysed by dihydrolipoyl dehydrogenase: JL58_05540, JL58_07120.

## Phosphate acetyltransferase-acetate kinase pathway, acetyl-CoA => acetate (module M00579, complete in this genome)
(1) Acetyl-CoA <=> Acetyl phosphate. Acetyl-CoA + Orthophosphate <=> CoA + Acetyl phosphate (R00230, EC 2.3.1.8). Catalysed by phosphate acetyltransferase: eutD (JL58_11180); putative phosphotransacetylase: JL58_06030.
(2) Acetyl phosphate <=> Acetate. ATP + Acetate <=> ADP + Acetyl phosphate (R00315, EC 2.7.2.1). Catalysed by acetate kinase: JL58_05960, JL58_08285.

## Further reactions
  Phosphoenolpyruvate => Pyruvate. ATP + Pyruvate <=> ADP + Phosphoenolpyruvate (R00200, EC 2.7.1.40). Catalysed by pyruvate kinase: JL58_08225.
  Pyruvate => Acetyl phosphate. Pyruvate + Orthophosphate + Oxygen <=> Acetyl phosphate + Hydrogen peroxide + CO2 (R00207, EC 1.2.3.3). Catalysed by pyruvate oxidase: JL58_03705.
  Acetyl phosphate => Acetate. Acetyl phosphate + H2O <=> Acetate + Orthophosphate (R00317, EC 3.6.1.7). Catalysed by acylphosphatase: JL58_07170.
  Acetyl-CoA + Formate <=> Pyruvate. Acetyl-CoA + Formate <=> CoA + Pyruvate (R00212, EC 2.3.1.54). Catalysed by formate C-acetyltransferase: JL58_07295, JL58_10200.
  Acetate <=> Acetyl adenylate. ATP + Acetate <=> Diphosphate + Acetyl adenylate (R00316, EC 6.2.1.1). Catalysed by acetyl-CoA synthetase: JL58_14320.
  Acetyl adenylate <=> Acetyl-CoA. Acetyl adenylate + CoA <=> AMP + Acetyl-CoA (R00236, EC 6.2.1.1). Catalysed by acetyl-CoA synthetase: JL58_14320.
  Acetyl-CoA => Acetoacetyl-CoA. 2 Acetyl-CoA <=> CoA + Acetoacetyl-CoA (R00238, EC 2.3.1.9). Catalysed by acetyl-CoA C-acetyltransferase: JL58_07425.
  (S)-Malate <=> Pyruvate. (S)-Malate + NAD+ <=> Pyruvate + CO2 + NADH + H+ (R00214, EC 1.1.1.38). Catalysed by malate dehydrogenase (oxaloacetate-decarboxylating): JL58_10190.
  Pyruvate => Oxaloacetate. ATP + Pyruvate + HCO3- <=> ADP + Orthophosphate + Oxaloacetate (R00344, EC 6.4.1.1). Catalysed by pyruvate carboxylase: JL58_05630.
  Acetyl-CoA => Malonyl-CoA. ATP + Acetyl-CoA + HCO3- <=> ADP + Orthophosphate + Malonyl-CoA (R00742, EC 6.4.1.2). Catalysed by acetyl-CoA carboxylase, biotin carboxylase subunit: JL58_07050; acetyl-CoA carboxylase carboxyl transferase subunit alpha: JL58_08235; acetyl-CoA carboxylase carboxyl transferase subunit beta: JL58_08240; acetyl-CoA carboxylase biotin carboxyl carrier protein: JL58_07045.
  Acetyl-CoA <=> Acetate. Acetyl-CoA + Propanoate <=> Acetate + Propanoyl-CoA (R00928, EC 2.8.3.1). Catalysed by propionate CoA-transferase: JL58_11530.
  Acetyl-CoA => alpha-Isopropylmalate. alpha-Isopropylmalate + CoA <=> Acetyl-CoA + 3-Methyl-2-oxobutanoic acid + H2O (R01213, EC 2.3.3.13). Catalysed by 2-isopropylmalate synthase: JL58_10545.
  Phosphoenolpyruvate => Pyruvate. Nucleoside triphosphate + Pyruvate <=> NDP + Phosphoenolpyruvate (R02320, EC 2.7.1.40). Catalysed by pyruvate kinase: JL58_08225.
  (S)-Malate <=> Fumarate. (S)-Malate <=> Fumarate + H2O (R01082, EC 4.2.1.2). Catalysed by fumarate hydratase, class II: JL58_11795.
  (S)-Lactate <=> Pyruvate. (S)-Lactate + NAD+ <=> Pyruvate + NADH + H+ (R00703, EC 1.1.1.27). Catalysed by L-lactate dehydrogenase: JL58_01100, ldh (JL58_08045), JL58_08730.
  Acetaldehyde <=> Acetyl-CoA. Acetaldehyde + CoA + NAD+ <=> Acetyl-CoA + NADH + H+ (R00228, EC 1.2.1.10). Catalysed by acetaldehyde dehydrogenase / alcohol dehydrogenase: JL58_08570.
  Ethanol <=> Acetaldehyde. Ethanol + NAD+ <=> Acetaldehyde + NADH + H+ (R00754, EC 1.1.1.1). Catalysed by acetaldehyde dehydrogenase / alcohol dehydrogenase: JL58_08570.
  (R)-S-Lactoylglutathione => (R)-Lactate. (R)-S-Lactoylglutathione + H2O <=> Glutathione + (R)-Lactate (R01736, EC 3.1.2.6). Catalysed by hydroxyacylglutathione hydrolase: JL58_11505.
  Methylglyoxal <=> (S)-Lactaldehyde. (S)-Lactaldehyde + NADP+ <=> Methylglyoxal + NADPH + H+ (R02260, EC 1.1.1.283). Catalysed by methylglyoxal/glyoxal reductase: JL58_04280.
  (R)-S-Lactoylglutathione <=> Methylglyoxal. (R)-S-Lactoylglutathione <=> Glutathione + Methylglyoxal (R02530, EC 4.4.1.5). Catalysed by lactoylglutathione lyase: JL58_02115, JL58_09945, JL58_11510.

## Other genes on the map
  JL58_11995: fumarylacetoacetate hydrolase [K29029; EC 5.3.2.2]

## Modules complete in this genome
  Phosphate acetyltransferase-acetate kinase pathway, acetyl-CoA => acetate (M00579)
  Pyruvate oxidation, pyruvate => acetyl-CoA (M00307)
